Biosynthesis of secondary metabolites - Mycobacterium ostraviense (part 1 of 3)
KEGG pathway mot01110
Organism: Mycobacterium ostraviense (Prokaryotes > Bacteria > Actinomycetota > Mycobacterium)
Projected from a reference pathway through KEGG orthologs, so not all of it need apply to this organism.
Only part of this genome's gene assignments is listed here.
Class: Pathway map

[Valine/isoleucine biosynthesis, pyruvate => valine / 2-oxobutanoate => isoleucine (module M00019, complete in this genome)]
Step 1: Pyruvate <=> (S)-2-Acetolactate. (S)-2-Acetolactate + CO2 <=> 2 Pyruvate (R00226, EC 2.2.1.6). Catalysed by acetolactate synthase I/II/III large subunit: LTS72_00110, LTS72_00345, LTS72_08275, LTS72_12730, LTS72_16605, LTS72_20300, LTS72_23485; acetolactate synthase I/III small subunit: ilvN (LTS72_16600).
Step 2: (S)-2-Acetolactate <=> 3-Hydroxy-3-methyl-2-oxobutanoic acid (R05071, EC 1.1.1.86). Catalysed by ketol-acid reductoisomerase: ilvC (LTS72_16595).
Step 3: 3-Hydroxy-3-methyl-2-oxobutanoic acid <=> (R)-2,3-Dihydroxy-3-methylbutanoate. (R)-2,3-Dihydroxy-3-methylbutanoate + NADP+ <=> 3-Hydroxy-3-methyl-2-oxobutanoic acid + NADPH + H+ (R04440, EC 1.1.1.86). Catalysed by ketol-acid reductoisomerase: ilvC.
  Alternative to steps 2-3: (S)-2-Acetolactate => (R)-2,3-Dihydroxy-3-methylbutanoate. (R)-2,3-Dihydroxy-3-methylbutanoate + NADP+ <=> (S)-2-Acetolactate + NADPH + H+ (R04439, EC 1.1.1.86). Catalysed by ketol-acid reductoisomerase: ilvC.
Step 4: (R)-2,3-Dihydroxy-3-methylbutanoate <=> 3-Methyl-2-oxobutanoic acid. (R)-2,3-Dihydroxy-3-methylbutanoate <=> 3-Methyl-2-oxobutanoic acid + H2O (R04441, EC 4.2.1.9). Catalysed by dihydroxy-acid dehydratase: ilvD (LTS72_23775).
Step 5: 3-Methyl-2-oxobutanoic acid <=> L-Valine. L-Valine + 2-Oxoglutarate <=> 3-Methyl-2-oxobutanoic acid + L-Glutamate (R01214, EC 2.6.1.42). Catalysed by branched-chain amino acid aminotransferase: LTS72_08340.
Step 6: New starting compound: 2-Oxobutanoate <=> (S)-2-Aceto-2-hydroxybutanoate. Pyruvate + 2-Oxobutanoate <=> (S)-2-Aceto-2-hydroxybutanoate + CO2 (R08648, EC 2.2.1.6). Catalysed by acetolactate synthase I/II/III large subunit: LTS72_00110, LTS72_00345, LTS72_08275, LTS72_12730, LTS72_16605, LTS72_20300, LTS72_23485; acetolactate synthase I/III small subunit: ilvN.
Step 7: (S)-2-Aceto-2-hydroxybutanoate <=> (R)-3-Hydroxy-3-methyl-2-oxopentanoate (R05069, EC 1.1.1.86). Catalysed by ketol-acid reductoisomerase: ilvC.
Step 8: (R)-3-Hydroxy-3-methyl-2-oxopentanoate <=> (R)-2,3-Dihydroxy-3-methylpentanoate. (R)-2,3-Dihydroxy-3-methylpentanoate + NADP+ <=> (R)-3-Hydroxy-3-methyl-2-oxopentanoate + NADPH + H+ (R05068, EC 1.1.1.86). Catalysed by ketol-acid reductoisomerase: ilvC.
Step 9: (R)-2,3-Dihydroxy-3-methylpentanoate <=> (S)-3-Methyl-2-oxopentanoic acid. (R)-2,3-Dihydroxy-3-methylpentanoate <=> (S)-3-Methyl-2-oxopentanoic acid + H2O (R05070, EC 4.2.1.9). Catalysed by dihydroxy-acid dehydratase: ilvD.
Step 10: (S)-3-Methyl-2-oxopentanoic acid <=> L-Isoleucine. L-Isoleucine + 2-Oxoglutarate <=> (S)-3-Methyl-2-oxopentanoic acid + L-Glutamate (R02199, EC 2.6.1.42). Catalysed by branched-chain amino acid aminotransferase: LTS72_08340.

[Histidine biosynthesis, PRPP => histidine (module M00026, complete in this genome)]
Step 1: 5-Phospho-alpha-D-ribose 1-diphosphate <=> 1-(5-Phospho-D-ribosyl)-ATP. 1-(5-Phospho-D-ribosyl)-ATP + Diphosphate <=> ATP + 5-Phospho-alpha-D-ribose 1-diphosphate (R01071, EC 2.4.2.17). Catalysed by ATP phosphoribosyltransferase: hisG (LTS72_08860).
Step 2: 1-(5-Phospho-D-ribosyl)-ATP <=> Phosphoribosyl-AMP. Reaction R04035.
Step 3: Phosphoribosyl-AMP <=> 5-(5-Phospho-D-ribosylaminoformimino)-1-(5-phosphoribosyl)-imidazole-4-carboxamide. Phosphoribosyl-AMP + H2O <=> 5-(5-Phospho-D-ribosylaminoformimino)-1-(5-phosphoribosyl)-imidazole-4-carboxamide (R04037, EC 3.5.4.19). Catalysed by phosphoribosyl-AMP cyclohydrolase: hisI (LTS72_12270).
Step 4: 5-(5-Phospho-D-ribosylaminoformimino)-1-(5-phosphoribosyl)-imidazole-4-carboxamide <=> N-(5'-Phospho-D-1'-ribulosylformimino)-5-amino-1-(5''-phospho-D-ribosyl)-4-imidazolecarboxamide (R04640, EC 5.3.1.16). Catalysed by phosphoribosyl isomerase A: priA (LTS72_12285).
Step 5: N-(5'-Phospho-D-1'-ribulosylformimino)-5-amino-1-(5''-phospho-D-ribosyl)-4-imidazolecarboxamide <=> D-erythro-1-(Imidazol-4-yl)glycerol 3-phosphate. N-(5'-Phospho-D-1'-ribulosylformimino)-5-amino-1-(5''-phospho-D-ribosyl)-4-imidazolecarboxamide + L-Glutamine <=> D-erythro-1-(Imidazol-4-yl)glycerol 3-phosphate + 1-(5'-Phosphoribosyl)-5-amino-4-imidazolecarboxamide + L-Glutamate (R04558, EC 4.3.2.10). Catalysed by imidazole glycerol-phosphate synthase subunit HisF: hisF (LTS72_12275); imidazole glycerol-phosphate synthase subunit HisH: hisH (LTS72_12290).
Step 6: D-erythro-1-(Imidazol-4-yl)glycerol 3-phosphate <=> 3-(Imidazol-4-yl)-2-oxopropyl phosphate. D-erythro-1-(Imidazol-4-yl)glycerol 3-phosphate <=> 3-(Imidazol-4-yl)-2-oxopropyl phosphate + H2O (R03457, EC 4.2.1.19). Catalysed by imidazoleglycerol-phosphate dehydratase: hisB (LTS72_12295).
Step 7: 3-(Imidazol-4-yl)-2-oxopropyl phosphate <=> L-Histidinol phosphate. L-Histidinol phosphate + 2-Oxoglutarate <=> 3-(Imidazol-4-yl)-2-oxopropyl phosphate + L-Glutamate (R03243, EC 2.6.1.9). Catalysed by histidinol-phosphate aminotransferase: cobC (LTS72_07995), LTS72_12300, LTS72_19985, LTS72_20285, hisC (LTS72_26120).
Step 8: L-Histidinol phosphate <=> L-Histidinol. L-Histidinol phosphate + H2O <=> L-Histidinol + Orthophosphate (R03013, EC 3.1.3.15). Catalysed by histidinol-phosphatase: hisN (LTS72_17915).
Step 9: L-Histidinol <=> L-Histidinal. L-Histidinol + NAD+ <=> L-Histidinal + NADH + H+ (R03012, EC 1.1.1.23). Catalysed by histidinol dehydrogenase: hisD (LTS72_12305).
Step 10: L-Histidinal <=> L-Histidine. L-Histidinal + H2O + NAD+ <=> L-Histidine + NADH + H+ (R01163, EC 1.1.1.23). Catalysed by histidinol dehydrogenase: hisD.

[C5 isoprenoid biosynthesis, non-mevalonate pathway (module M00096, complete in this genome)]
Step 1: D-Glyceraldehyde 3-phosphate + Pyruvate <=> 1-Deoxy-D-xylulose 5-phosphate. Pyruvate + D-Glyceraldehyde 3-phosphate <=> 1-Deoxy-D-xylulose 5-phosphate + CO2 (R05636, EC 2.2.1.7). Catalysed by 1-deoxy-D-xylulose-5-phosphate synthase: dxs (LTS72_14570).
Step 2: 1-Deoxy-D-xylulose 5-phosphate <=> 2-C-Methyl-D-erythritol 4-phosphate. 2-C-Methyl-D-erythritol 4-phosphate + NADP+ <=> 1-Deoxy-D-xylulose 5-phosphate + NADPH + H+ (R05688, EC 1.1.1.267). Catalysed by 1-deoxy-D-xylulose-5-phosphate reductoisomerase: dxr (LTS72_15545).
Step 3: 2-C-Methyl-D-erythritol 4-phosphate <=> 4-(Cytidine 5'-diphospho)-2-C-methyl-D-erythritol. 2-C-Methyl-D-erythritol 4-phosphate + CTP <=> 4-(Cytidine 5'-diphospho)-2-C-methyl-D-erythritol + Diphosphate (R05633, EC 2.7.7.60). Catalysed by 2-C-methyl-D-erythritol 4-phosphate cytidylyltransferase: ispD (LTS72_27770).
Step 4: 4-(Cytidine 5'-diphospho)-2-C-methyl-D-erythritol <=> 2-Phospho-4-(cytidine 5'-diphospho)-2-C-methyl-D-erythritol. 4-(Cytidine 5'-diphospho)-2-C-methyl-D-erythritol + ATP <=> 2-Phospho-4-(cytidine 5'-diphospho)-2-C-methyl-D-erythritol + ADP (R05634, EC 2.7.1.148). Catalysed by 4-diphosphocytidyl-2-C-methyl-D-erythritol kinase: LTS72_02870.
Step 5: 2-Phospho-4-(cytidine 5'-diphospho)-2-C-methyl-D-erythritol <=> 2-C-Methyl-D-erythritol 2,4-cyclodiphosphate. 2-Phospho-4-(cytidine 5'-diphospho)-2-C-methyl-D-erythritol <=> 2-C-Methyl-D-erythritol 2,4-cyclodiphosphate + CMP (R05637, EC 4.6.1.12). Catalysed by 2-C-methyl-D-erythritol 2,4-cyclodiphosphate synthase: ispF (LTS72_27775).
Step 6: 2-C-Methyl-D-erythritol 2,4-cyclodiphosphate <=> 1-Hydroxy-2-methyl-2-butenyl 4-diphosphate. 2-C-Methyl-D-erythritol 2,4-cyclodiphosphate + 2 Reduced ferredoxin <=> 1-Hydroxy-2-methyl-2-butenyl 4-diphosphate + H2O + 2 Oxidized ferredoxin (R08689, EC 1.17.7.1). Catalysed by (E)-4-hydroxy-3-methylbut-2-enyl-diphosphate synthase: ispG (LTS72_15535). Alternatively: 1-Hydroxy-2-methyl-2-butenyl 4-diphosphate + H2O + Oxidized flavodoxin <=> 2-C-Methyl-D-erythritol 2,4-cyclodiphosphate + Reduced flavodoxin (R10859, EC 1.17.7.3). Catalysed by (E)-4-hydroxy-3-methylbut-2-enyl-diphosphate synthase: ispG.
Step 7: 1-Hydroxy-2-methyl-2-butenyl 4-diphosphate <=> Isopentenyl diphosphate. 1-Hydroxy-2-methyl-2-butenyl 4-diphosphate + 2 Reduced ferredoxin + 2 H+ <=> Isopentenyl diphosphate + 2 Oxidized ferredoxin + H2O (R05884, EC 1.17.7.4). Catalysed by 4-hydroxy-3-methylbut-2-en-1-yl diphosphate reductase: LTS72_03420.
Step 8: Isopentenyl diphosphate <=> Dimethylallyl diphosphate (R01123, EC 5.3.3.2). Catalysed by isopentenyl-diphosphate Delta-isomerase: fni (LTS72_01140).

[Tryptophan biosynthesis, chorismate => tryptophan (module M00023, complete in this genome)]
Step 1: Chorismate <=> Anthranilate. Chorismate + Ammonia <=> Anthranilate + Pyruvate + H2O (R00985, EC 4.1.3.27). Catalysed by anthranilate synthase component I: LTS72_12245. Alternatively: Chorismate + L-Glutamine <=> Anthranilate + Pyruvate + L-Glutamate (R00986, EC 4.1.3.27). Catalysed by anthranilate synthase component I: LTS72_12245.
Step 2: Anthranilate <=> N-(5-Phospho-D-ribosyl)anthranilate. N-(5-Phospho-D-ribosyl)anthranilate + Diphosphate <=> Anthranilate + 5-Phospho-alpha-D-ribose 1-diphosphate (R01073, EC 2.4.2.18). Catalysed by anthranilate phosphoribosyltransferase: trpD (LTS72_08435).
Step 3: N-(5-Phospho-D-ribosyl)anthranilate <=> 1-(2-Carboxyphenylamino)-1-deoxy-D-ribulose 5-phosphate (R03509, EC 5.3.1.24). Catalysed by phosphoribosyl isomerase A: priA.
Step 4: 1-(2-Carboxyphenylamino)-1-deoxy-D-ribulose 5-phosphate <=> Indoleglycerol phosphate. 1-(2-Carboxyphenylamino)-1-deoxy-D-ribulose 5-phosphate <=> Indoleglycerol phosphate + CO2 + H2O (R03508, EC 4.1.1.48). Catalysed by indole-3-glycerol phosphate synthase: trpC (LTS72_12235).
Step 5: Indoleglycerol phosphate <=> L-Tryptophan. L-Serine + Indoleglycerol phosphate <=> L-Tryptophan + D-Glyceraldehyde 3-phosphate + H2O (R02722, EC 4.2.1.20). Catalysed by tryptophan synthase alpha chain: trpA (LTS72_12225); tryptophan synthase beta chain: trpB (LTS72_12230).

[Threonine biosynthesis, aspartate => homoserine => threonine (module M00018, complete in this genome)]
Step 1: L-Aspartate <=> 4-Phospho-L-aspartate. ATP + L-Aspartate <=> ADP + 4-Phospho-L-aspartate (R00480, EC 2.7.2.4). Catalysed by aspartate kinase: LTS72_26750.
Step 2: 4-Phospho-L-aspartate <=> L-Aspartate 4-semialdehyde. L-Aspartate 4-semialdehyde + Orthophosphate + NADP+ <=> 4-Phospho-L-aspartate + NADPH + H+ (R02291, EC 1.2.1.11). Catalysed by aspartate-semialdehyde dehydrogenase: LTS72_26755.
Step 3: L-Aspartate 4-semialdehyde <=> L-Homoserine. L-Homoserine + NAD+ <=> L-Aspartate 4-semialdehyde + NADH + H+ (R01773, EC 1.1.1.3). Catalysed by homoserine dehydrogenase: LTS72_04800. Alternatively: L-Homoserine + NADP+ <=> L-Aspartate 4-semialdehyde + NADPH + H+ (R01775, EC 1.1.1.3). Catalysed by homoserine dehydrogenase: LTS72_04800.
Step 4: L-Homoserine <=> O-Phospho-L-homoserine. ATP + L-Homoserine <=> ADP + O-Phospho-L-homoserine (R01771, EC 2.7.1.39). Catalysed by homoserine kinase: thrB (LTS72_04815).
Step 5: O-Phospho-L-homoserine <=> L-Threonine. O-Phospho-L-homoserine + H2O <=> L-Threonine + Orthophosphate (R01466, EC 4.2.3.1). Catalysed by threonine synthase: thrC (LTS72_04805), LTS72_26010.

[Lycopene biosynthesis, geranylgeranyl-PP => lycopene (module M00097, complete in this genome)]
Step 1: Geranylgeranyl diphosphate <=> Prephytoene diphosphate. 2 Geranylgeranyl diphosphate <=> Diphosphate + Prephytoene diphosphate (R02065, EC 2.5.1.32). Catalysed by 15-cis-phytoene synthase: LTS72_01165.
Step 2: Prephytoene diphosphate <=> 15-cis-Phytoene. Prephytoene diphosphate <=> Diphosphate + 15-cis-Phytoene (R04218, EC 2.5.1.32). Catalysed by 15-cis-phytoene synthase: LTS72_01165.
Step 3: 15-cis-Phytoene <=> 15,9'-dicis-Phytofluene. Reaction R09653.
Step 4: 15,9'-dicis-Phytofluene <=> 9,15,9'-tricis-zeta-Carotene. Reaction R09654.
Step 5: 9,15,9'-tricis-zeta-Carotene <=> 9,9'-dicis-zeta-Carotene. Reaction R09655.
Step 6: 9,9'-dicis-zeta-Carotene <=> 7,9,9'-tricis-Neurosporene. Reaction R09656.
Step 7: 7,9,9'-tricis-Neurosporene <=> 7,9,7',9'-tetracis-Lycopene. Reaction R09658.
Step 8: 7,9,7',9'-tetracis-Lycopene <=> Lycopene. Reaction R07512.
Step 9: From the product of step 2: 15-cis-Phytoene <=> all-trans-Phytofluene. 15-cis-Phytoene + Acceptor <=> all-trans-Phytofluene + Reduced acceptor (R09692, EC 1.3.99.28, 1.3.99.29, 1.3.99.31). Catalysed by phytoene desaturase: crtI (LTS72_01170).
Step 10: all-trans-Phytofluene <=> all-trans-zeta-Carotene. all-trans-Phytofluene + Acceptor <=> all-trans-zeta-Carotene + Reduced acceptor (R04787, EC 1.3.99.28, 1.3.99.29, 1.3.99.31). Catalysed by phytoene desaturase: crtI.
Step 11: all-trans-zeta-Carotene <=> all-trans-Neurosporene. all-trans-zeta-Carotene + Reduced acceptor + Oxygen <=> all-trans-Neurosporene + 2 H2O + Acceptor (R04798, EC 1.3.99.26, 1.3.99.28, 1.3.99.31). Catalysed by phytoene desaturase: crtI.
Step 12: all-trans-Neurosporene <=> Lycopene. all-trans-Neurosporene + Reduced acceptor + Oxygen <=> Lycopene + Acceptor + 2 H2O (R04800, EC 1.3.99.26, 1.3.99.31). Catalysed by phytoene desaturase: crtI.

[Pantothenate biosynthesis, valine/L-aspartate => pantothenate (module M00119, complete in this genome)]
Step 1: L-Valine <=> 3-Methyl-2-oxobutanoic acid. Reaction R01214 (LTS72_08340), as in step 5 of module M00019.
Step 2: 3-Methyl-2-oxobutanoic acid <=> 2-Dehydropantoate. 5,10-Methylenetetrahydrofolate + 3-Methyl-2-oxobutanoic acid + H2O <=> Tetrahydrofolate + 2-Dehydropantoate (R01226, EC 2.1.2.11). Catalysed by 3-methyl-2-oxobutanoate hydroxymethyltransferase: panB (LTS72_08175).
Step 3: 2-Dehydropantoate <=> (R)-Pantoate. Reaction R02472.
Step 4: New starting compound: L-Aspartate <=> beta-Alanine. L-Aspartate <=> beta-Alanine + CO2 (R00489, EC 4.1.1.15). Catalysed by glutamate decarboxylase: LTS72_20060.
Step 5: (R)-Pantoate + beta-Alanine <=> Pantothenate. ATP + (R)-Pantoate + beta-Alanine <=> AMP + Diphosphate + Pantothenate (R02473, EC 6.3.2.1). Catalysed by pantoate--beta-alanine ligase: panC (LTS72_27645).

[Leucine biosynthesis, 2-oxoisovalerate => 2-oxoisocaproate (module M00432, complete in this genome)]
Step 1: 3-Methyl-2-oxobutanoic acid + Acetyl-CoA <=> alpha-Isopropylmalate. alpha-Isopropylmalate + CoA <=> Acetyl-CoA + 3-Methyl-2-oxobutanoic acid + H2O (R01213, EC 2.3.3.13). Catalysed by 2-isopropylmalate synthase: leuA (LTS72_26745).
Step 2: alpha-Isopropylmalate <=> (2R,3S)-3-Isopropylmalate. alpha-Isopropylmalate <=> 2-Isopropylmaleate + H2O (R03968, EC 4.2.1.33). Catalysed by 3-isopropylmalate/(R)-2-methylmalate dehydratase large subunit: leuC (LTS72_16500); 3-isopropylmalate/(R)-2-methylmalate dehydratase small subunit: leuD (LTS72_16495). Then: (2R,3S)-3-Isopropylmalate <=> 2-Isopropylmaleate + H2O (R04001, EC 4.2.1.33). Catalysed by 3-isopropylmalate/(R)-2-methylmalate dehydratase large subunit: leuC; 3-isopropylmalate/(R)-2-methylmalate dehydratase small subunit: leuD.
Step 3: (2R,3S)-3-Isopropylmalate => 4-Methyl-2-oxopentanoate. (2R,3S)-3-Isopropylmalate + NAD+ <=> (2S)-2-Isopropyl-3-oxosuccinate + NADH + H+ (R04426, EC 1.1.1.85). Catalysed by 3-isopropylmalate dehydrogenase: LTS72_16570. Then: 4-Methyl-2-oxopentanoate + CO2 <=> (2S)-2-Isopropyl-3-oxosuccinate (R01652). Non-enzymatic.

[dTDP-L-Rha biosynthesis, Glc-1P => dTDP-L-Rha (module M00793, complete in this genome)]
Step 1: D-Glucose 1-phosphate <=> dTDP-glucose. dTTP + D-Glucose 1-phosphate <=> Diphosphate + dTDP-glucose (R02328, EC 2.7.7.24). Catalysed by glucose-1-phosphate thymidylyltransferase: rfbA (LTS72_22860).
Step 2: dTDP-glucose <=> dTDP-4-oxo-6-deoxy-D-glucose. dTDP-glucose <=> dTDP-4-oxo-6-deoxy-D-glucose + H2O (R06513, EC 4.2.1.46). Catalysed by dTDP-glucose 4,6-dehydratase: LTS72_27055.
Step 3: dTDP-4-oxo-6-deoxy-D-glucose <=> dTDP-4-dehydro-beta-L-rhamnose (R06514, EC 5.1.3.13). Catalysed by dTDP-4-dehydrorhamnose 3,5-epimerase: rfbC (LTS72_20225).
Step 4: dTDP-4-dehydro-beta-L-rhamnose <=> dTDP-L-rhamnose. dTDP-L-rhamnose + NADP+ <=> dTDP-4-dehydro-beta-L-rhamnose + NADPH + H+ (R02777, EC 1.1.1.133). Catalysed by dTDP-4-dehydrorhamnose reductase: rfbD (LTS72_19005).

[C10-C20 isoprenoid biosynthesis, bacteria (module M00364, complete in this genome)]
Step 1: Dimethylallyl diphosphate + Isopentenyl diphosphate <=> Geranyl diphosphate. Dimethylallyl diphosphate + Isopentenyl diphosphate <=> Diphosphate + Geranyl diphosphate (R01658, EC 2.5.1.1). Catalysed by geranylgeranyl diphosphate synthase, type I: LTS72_01175, LTS72_08530.
Step 2: Geranyl diphosphate + Isopentenyl diphosphate <=> trans,trans-Farnesyl diphosphate. Geranyl diphosphate + Isopentenyl diphosphate <=> Diphosphate + trans,trans-Farnesyl diphosphate (R02003, EC 2.5.1.10). Catalysed by geranylgeranyl diphosphate synthase, type I: LTS72_01175, LTS72_08530.
Step 3: trans,trans-Farnesyl diphosphate + Isopentenyl diphosphate <=> Geranylgeranyl diphosphate. trans,trans-Farnesyl diphosphate + Isopentenyl diphosphate <=> Diphosphate + Geranylgeranyl diphosphate (R02061, EC 2.5.1.29). Catalysed by geranylgeranyl diphosphate synthase, type I: LTS72_01175, LTS72_08530.

[Glyoxylate cycle (module M00012, complete in this genome)]
Step 1: Acetyl-CoA + Oxaloacetate <=> Citrate. Reaction R00351.
Step 2: Citrate <=> cis-Aconitate. Reaction R01325.
Step 3: cis-Aconitate <=> Isocitrate. Reaction R01900.
Step 4: Isocitrate <=> Glyoxylate. Isocitrate <=> Succinate + Glyoxylate (R00479, EC 4.1.3.1). Catalysed by isocitrate/methylisocitrate lyase: aceA (LTS72_10105), aceA (LTS72_22015).
Step 5: Acetyl-CoA + Glyoxylate <=> (S)-Malate. (S)-Malate + CoA <=> Acetyl-CoA + H2O + Glyoxylate (R00472, EC 2.3.3.9). Catalysed by malate synthase: LTS72_10660.
Step 6: (S)-Malate <=> Oxaloacetate. (S)-Malate + NAD+ <=> Oxaloacetate + NADH + H+ (R00342, EC 1.1.1.37). Catalysed by malate dehydrogenase: LTS72_04315.

[Ergothioneine biosynthesis, bacteria, histidine => ergothioneine (module M01062, complete in this genome)]
Step 1: L-Glutamate + L-Cysteine => gamma-L-Glutamyl-L-cysteine. ATP + L-Glutamate + L-Cysteine <=> ADP + Orthophosphate + gamma-L-Glutamyl-L-cysteine (R00894, EC 6.3.2.2). Catalysed by glutamate---cysteine ligase: egtA (LTS72_26785).
Step 2: New starting compound: L-Histidine => Hercynine. L-Histidine + 3 S-Adenosyl-L-methionine + H+ <=> Hercynine + 3 S-Adenosyl-L-homocysteine (R01169, EC 2.1.1.44). Catalysed by L-histidine Nalpha-methyltransferase: egtD (LTS72_26800).
Step 3: gamma-L-Glutamyl-L-cysteine + Hercynine => gamma-L-Glutamyl-S-(hercyn-2-yl)-L-cysteine S-oxide. Hercynine + gamma-L-Glutamyl-L-cysteine + Oxygen <=> gamma-L-Glutamyl-S-(hercyn-2-yl)-L-cysteine S-oxide + H2O (R11013, EC 1.14.99.50). Catalysed by gamma-glutamyl hercynylcysteine S-oxide synthase: egtB (LTS72_26790).
Step 4: gamma-L-Glutamyl-S-(hercyn-2-yl)-L-cysteine S-oxide => S-(Hercyn-2-yl)-L-cysteine S-oxide. gamma-L-Glutamyl-S-(hercyn-2-yl)-L-cysteine S-oxide + H2O <=> S-(Hercyn-2-yl)-L-cysteine S-oxide + L-Glutamate (R11021, EC 3.5.1.118). Catalysed by gamma-glutamyl hercynylcysteine S-oxide hydrolase: egtC (LTS72_26795).
Step 5: S-(Hercyn-2-yl)-L-cysteine S-oxide => Ergothioneine. S-(Hercyn-2-yl)-L-cysteine S-oxide + Reduced acceptor <=> Ergothioneine + Pyruvate + Ammonia + Acceptor (R11023, EC 4.4.1.36). Catalysed by hercynylcysteine S-oxide lyase: egtE (LTS72_26805).

[Cysteine biosynthesis, serine => cysteine (module M00021, complete in this genome)]
Step 1: L-Serine <=> O-Acetyl-L-serine. L-Serine + Acetyl-CoA <=> O-Acetyl-L-serine + CoA (R00586, EC 2.3.1.30). Catalysed by serine O-acetyltransferase: LTS72_02710, cysE (LTS72_06525).
Step 2: O-Acetyl-L-serine + Hydrogen sulfide <=> L-Cysteine. O-Acetyl-L-serine + Hydrogen sulfide <=> L-Cysteine + Acetate (R00897, EC 2.5.1.47). Catalysed by cysteine synthase: cysK (LTS72_06530).

[Siroheme biosynthesis, glutamyl-tRNA => siroheme (module M00846, partly present)]
Step 1: L-Glutamyl-tRNA(Glu) <=> (S)-4-Amino-5-oxopentanoate. Reaction R04109.
Step 2: (S)-4-Amino-5-oxopentanoate <=> 5-Aminolevulinate. 5-Aminolevulinate <=> (S)-4-Amino-5-oxopentanoate (R02272, EC 5.4.3.8). Catalysed by glutamate-1-semialdehyde 2,1-aminomutase: LTS72_07915, hemL (LTS72_21645).
Step 3: 5-Aminolevulinate <=> Porphobilinogen. 2 5-Aminolevulinate <=> Porphobilinogen + 2 H2O (R00036, EC 4.2.1.24). Catalysed by porphobilinogen synthase: hemB (LTS72_21765).
Step 4: Porphobilinogen <=> Hydroxymethylbilane. 4 Porphobilinogen + H2O <=> Hydroxymethylbilane + 4 Ammonia (R00084, EC 2.5.1.61). Catalysed by hydroxymethylbilane synthase: hemC (LTS72_21775).
Step 5: Hydroxymethylbilane <=> Uroporphyrinogen III. Hydroxymethylbilane <=> Uroporphyrinogen III + H2O (R03165, EC 4.2.1.75). Catalysed by uroporphyrinogen III methyltransferase / synthase: LTS72_21770.
Step 6: Uroporphyrinogen III <=> Precorrin 2. 2 S-Adenosyl-L-methionine + Uroporphyrinogen III <=> 2 S-Adenosyl-L-homocysteine + Precorrin 2 (R03194, EC 2.1.1.107). Catalysed by uroporphyrin-III C-methyltransferase / precorrin-2 dehydrogenase / sirohydrochlorin ferrochelatase: cobA (LTS72_15340); uroporphyrinogen III methyltransferase / synthase: LTS72_21770.
Step 7: Precorrin 2 <=> Sirohydrochlorin. Precorrin 2 + NAD+ <=> Sirohydrochlorin + NADH + H+ (R03947, EC 1.3.1.76). Catalysed by uroporphyrin-III C-methyltransferase / precorrin-2 dehydrogenase / sirohydrochlorin ferrochelatase: cobA.
Step 8: Sirohydrochlorin <=> Siroheme. Siroheme + 2 H+ <=> Fe2+ + Sirohydrochlorin (R02864, EC 4.99.1.4). Catalysed by uroporphyrin-III C-methyltransferase / precorrin-2 dehydrogenase / sirohydrochlorin ferrochelatase: cobA.

[Heme biosynthesis, plants and bacteria, glutamate => heme (module M00121, partly present)]
Step 1: L-Glutamate <=> L-Glutamyl-tRNA(Glu). tRNA(Glu) + L-Glutamate + ATP <=> L-Glutamyl-tRNA(Glu) + Diphosphate + AMP (R05578, EC 6.1.1.17). Catalysed by glutamyl-tRNA synthetase: gltX (LTS72_16525).
Step 2: L-Glutamyl-tRNA(Glu) <=> (S)-4-Amino-5-oxopentanoate. Reaction R04109.
Step 3: (S)-4-Amino-5-oxopentanoate <=> 5-Aminolevulinate. Reaction R02272 (LTS72_07915, hemL), as in step 2 of module M00846.
Step 4: 5-Aminolevulinate <=> Porphobilinogen. Reaction R00036 (hemB), as in step 3 of module M00846.
Step 5: Porphobilinogen <=> Hydroxymethylbilane. Reaction R00084 (hemC), as in step 4 of module M00846.
Step 6: Hydroxymethylbilane <=> Uroporphyrinogen III. Reaction R03165 (LTS72_21770), as in step 5 of module M00846.
Step 7: Uroporphyrinogen III <=> Coproporphyrinogen III. Uroporphyrinogen III <=> Coproporphyrinogen III + 4 CO2 (R03197, EC 4.1.1.37). Catalysed by uroporphyrinogen decarboxylase: hemE (LTS72_14535).
Step 8: Coproporphyrinogen III <=> Protoporphyrinogen IX. Reaction R03220 or R06895.
Step 9: Protoporphyrinogen IX => Protoporphyrin. Reaction R03222 or R09489 or R12605.
Step 10: Protoporphyrin <=> Heme. Reaction R00310.

[Trehalose biosynthesis, D-glucose-1P => trehalose (module M00565, partly present)]
Step 1: D-Glucose 1-phosphate <=> ADP-glucose. ATP + D-Glucose 1-phosphate <=> Diphosphate + ADP-glucose (R00948, EC 2.7.7.27). Catalysed by glucose-1-phosphate adenylyltransferase: glgC (LTS72_04195).
Step 2: ADP-glucose <=> Amylose. Reaction R02421.
Step 3: Amylose <=> Starch (R02110, EC 2.4.1.18). Catalysed by 1,4-alpha-glucan branching enzyme: glgB (LTS72_04970).
Step 4: Starch <=> Maltodextrin. Starch + n H2O <=> (n+1) Maltodextrin (R11261, EC 3.2.1.68). Catalysed by isoamylase: glgX (LTS72_06890), glgX (LTS72_12420).
Step 5: Maltodextrin <=> 1-alpha-D-[(1->4)-alpha-D-Glucosyl](n-1)-alpha-D-glucopyranoside (R01824, EC 5.4.99.15). Catalysed by (1->4)-alpha-D-glucan 1-alpha-D-glucosylmutase: treY (LTS72_12425).
Step 6: 1-alpha-D-[(1->4)-alpha-D-Glucosyl](n-1)-alpha-D-glucopyranoside <=> alpha,alpha-Trehalose. 1-alpha-D-[(1->4)-alpha-D-Glucosyl](n-1)-alpha-D-glucopyranoside + H2O <=> alpha,alpha-Trehalose + Maltodextrin (R11256, EC 3.2.1.141). Catalysed by maltooligosyltrehalose trehalohydrolase: treZ (LTS72_12430).

[Ornithine-ammonia cycle (module M00978, partly present)]
Step 1: Ammonia <=> L-Glutamine. ATP + L-Glutamate + Ammonia <=> ADP + Orthophosphate + L-Glutamine (R00253, EC 6.3.1.2). Catalysed by glutamine synthetase: LTS72_08200, glnA (LTS72_08245).
Step 2: L-Glutamine <=> Carbamoyl phosphate. 2 ATP + L-Glutamine + HCO3- + H2O <=> 2 ADP + Orthophosphate + L-Glutamate + Carbamoyl phosphate (R00575, EC 6.3.5.5). Catalysed by carbamoyl-phosphate synthase large subunit: carB (LTS72_13440); carbamoyl-phosphate synthase small subunit: carA (LTS72_13445).
Step 3: Carbamoyl phosphate <=> L-Citrulline. Carbamoyl phosphate + L-Ornithine <=> Orthophosphate + L-Citrulline (R01398, EC 2.1.3.3). Catalysed by ornithine carbamoyltransferase: argF (LTS72_11900).
Step 4: L-Citrulline <=> N-(L-Arginino)succinate. ATP + L-Citrulline + L-Aspartate <=> AMP + Diphosphate + N-(L-Arginino)succinate (R01954, EC 6.3.4.5). Catalysed by argininosuccinate synthase: LTS72_11890.
Step 5: N-(L-Arginino)succinate <=> L-Arginine. N-(L-Arginino)succinate <=> Fumarate + L-Arginine (R01086, EC 4.3.2.1). Catalysed by argininosuccinate lyase: argH (LTS72_11885).
Step 6: L-Arginine <=> CO2 + Ammonia. Reaction R13308.

[Lysine biosynthesis, DAP aminotransferase pathway, aspartate => lysine (module M00527, partly present)]
Step 1: L-Aspartate <=> 4-Phospho-L-aspartate. Reaction R00480 (LTS72_26750), as in step 1 of module M00018.
Step 2: 4-Phospho-L-aspartate <=> L-Aspartate 4-semialdehyde. Reaction R02291 (LTS72_26755), as in step 2 of module M00018.
Step 3: L-Aspartate 4-semialdehyde <=> (2S,4S)-4-Hydroxy-2,3,4,5-tetrahydrodipicolinate. Reaction R10147.
Step 4: (2S,4S)-4-Hydroxy-2,3,4,5-tetrahydrodipicolinate <=> 2,3,4,5-Tetrahydrodipicolinate. Reaction R04198 or R04199.
Step 5: 2,3,4,5-Tetrahydrodipicolinate <=> LL-2,6-Diaminoheptanedioate. Reaction R07613.
Step 6: LL-2,6-Diaminoheptanedioate <=> meso-2,6-Diaminoheptanedioate (R02735, EC 5.1.1.7). Catalysed by diaminopimelate epimerase: dapF (LTS72_14775).
Step 7: meso-2,6-Diaminoheptanedioate <=> L-Lysine. meso-2,6-Diaminoheptanedioate <=> L-Lysine + CO2 (R00451, EC 4.1.1.20). Catalysed by diaminopimelate decarboxylase: lysA (LTS72_02925), lysA (LTS72_04795).

[Further reactions]
  3-Oxo-OPC8-CoA <=> OPC6-CoA. OPC6-CoA + Acetyl-CoA <=> CoA + 3-Oxo-OPC8-CoA (R07891, EC 2.3.1.16). Catalysed by acetyl-CoA acyltransferase: LTS72_27985, LTS72_28060, LTS72_01580, LTS72_03695, LTS72_15150.
  3-Oxo-OPC6-CoA <=> OPC4-CoA. OPC4-CoA + Acetyl-CoA <=> CoA + 3-Oxo-OPC6-CoA (R07895, EC 2.3.1.16). Catalysed by acetyl-CoA acyltransferase: LTS72_27985, LTS72_28060, LTS72_01580, LTS72_03695, LTS72_15150.
  3-Oxo-OPC4-CoA <=> (+)-7-Isojasmonic acid CoA. (+)-7-Isojasmonic acid CoA + Acetyl-CoA <=> CoA + 3-Oxo-OPC4-CoA (R07899, EC 2.3.1.16). Catalysed by acetyl-CoA acyltransferase: LTS72_27985, LTS72_28060, LTS72_01580, LTS72_03695, LTS72_15150.
  2,3-Dimethyl-5-phytylquinol <=> gamma-Tocopherol (R07502, EC 5.5.1.24). Catalysed by tocopherol cyclase: LTS72_07270.
  2-Methyl-6-phytylquinol <=> delta-Tocopherol (R07503, EC 5.5.1.24). Catalysed by tocopherol cyclase: LTS72_07270.
  6-Geranylgeranyl-2,3-dimethylbenzene-1,4-diol <=> gamma-Tocotrienol. gamma-Tocotrienol <=> 6-Geranylgeranyl-2,3-dimethylbenzene-1,4-diol (R10624, EC 5.5.1.24). Catalysed by tocopherol cyclase: LTS72_07270.
  6-Geranylgeranyl-2-methylbenzene-1,4-diol <=> delta-Tocotrienol. delta-Tocotrienol <=> 6-Geranylgeranyl-2-methylbenzene-1,4-diol (R10623, EC 5.5.1.24). Catalysed by tocopherol cyclase: LTS72_07270.
  Acetyl-CoA <=> Acetoacetyl-CoA. 2 Acetyl-CoA <=> CoA + Acetoacetyl-CoA (R00238, EC 2.3.1.16, 2.3.1.9). Catalysed by acetyl-CoA C-acetyltransferase: LTS72_00055, LTS72_01325, LTS72_01915, LTS72_02225, LTS72_03215, LTS72_04960, LTS72_05115, LTS72_10510, LTS72_23410, LTS72_27985, LTS72_28060; acetyl-CoA acyltransferase: LTS72_27985, LTS72_28060, LTS72_01580, LTS72_03695, LTS72_15150.
  Chorismate <=> Isochorismate (R01717, EC 5.4.4.2). Catalysed by isochorismate synthase: LTS72_18580.
  Isochorismate <=> 2-Succinyl-5-enolpyruvyl-6-hydroxy-3-cyclohexene-1-carboxylate. Isochorismate + 2-Oxoglutarate <=> 2-Succinyl-5-enolpyruvyl-6-hydroxy-3-cyclohexene-1-carboxylate + CO2 (R08165, EC 2.2.1.9). Catalysed by 2-succinyl-5-enolpyruvyl-6-hydroxy-3-cyclohexene-1-carboxylate synthase: menD (LTS72_21480).
  2-Succinylbenzoate <=> 2-Succinylbenzoyl-CoA. ATP + 2-Succinylbenzoate + CoA <=> AMP + Diphosphate + 2-Succinylbenzoyl-CoA (R04030, EC 6.2.1.26). Catalysed by o-succinylbenzoate---CoA ligase: menE (LTS72_21540).
  2-Succinylbenzoyl-CoA <=> 1,4-Dihydroxy-2-naphthoyl-CoA. 2-Succinylbenzoyl-CoA <=> 1,4-Dihydroxy-2-naphthoyl-CoA + H2O (R07263, EC 4.1.3.36). Catalysed by naphthoate synthase: LTS72_21510.
  1,4-Dihydroxy-2-naphthoyl-CoA <=> 1,4-Dihydroxy-2-naphthoate. 1,4-Dihydroxy-2-naphthoyl-CoA + H2O <=> 1,4-Dihydroxy-2-naphthoate + CoA (R07262, EC 3.1.2.28). Catalysed by 1,4-dihydroxy-2-naphthoyl-CoA hydrolase: LTS72_10625.
  Glycolate + Oxygen <=> Glyoxylate + Hydrogen peroxide (R00475, EC 1.1.3.15). Catalysed by glycolate dehydrogenase FAD-linked subunit: LTS72_04405, LTS72_07455.
  Glycine <=> L-Serine. 5,10-Methylenetetrahydrofolate + Glycine + H2O <=> Tetrahydrofolate + L-Serine (R00945, EC 2.1.2.1). Catalysed by glycine hydroxymethyltransferase: LTS72_03310.
  Glycine <=> Ammonia. Glycine + Tetrahydrofolate + NAD+ <=> 5,10-Methylenetetrahydrofolate + Ammonia + CO2 + NADH + H+ (R01221, EC 1.4.1.27). Catalysed by glycine cleavage system P protein (glycine dehydrogenase): gcvP (LTS72_10680); dihydrolipoyl dehydrogenase: lpdA (LTS72_22040); glycine cleavage system T protein (aminomethyltransferase): gcvT (LTS72_08335); glycine cleavage system H protein: gcvH (LTS72_10705).
  2,5-Diamino-6-(5-phospho-D-ribosylamino)pyrimidin-4(3H)-one <=> 5-Amino-6-(5'-phosphoribosylamino)uracil. 2,5-Diamino-6-(5-phospho-D-ribosylamino)pyrimidin-4(3H)-one + H2O <=> 5-Amino-6-(5'-phosphoribosylamino)uracil + Ammonia (R03459, EC 3.5.4.26). Catalysed by diaminohydroxyphosphoribosylaminopyrimidine deaminase / 5-amino-6-(5-phosphoribosylamino)uracil reductase: ribD (LTS72_13330).
  5-Amino-6-(5'-phosphoribosylamino)uracil <=> 5-Amino-6-(5'-phospho-D-ribitylamino)uracil. 5-Amino-6-(5'-phospho-D-ribitylamino)uracil + NADP+ <=> 5-Amino-6-(5'-phosphoribosylamino)uracil + NADPH + H+ (R03458, EC 1.1.1.193). Catalysed by diaminohydroxyphosphoribosylaminopyrimidine deaminase / 5-amino-6-(5-phosphoribosylamino)uracil reductase: ribD.
  5-Amino-6-(1-D-ribitylamino)uracil + L-3,4-Dihydroxybutan-2-one 4-phosphate <=> 6,7-Dimethyl-8-(D-ribityl)lumazine. 5-Amino-6-(1-D-ribitylamino)uracil + L-3,4-Dihydroxybutan-2-one 4-phosphate <=> 6,7-Dimethyl-8-(D-ribityl)lumazine + 2 H2O + Orthophosphate (R04457, EC 2.5.1.78). Catalysed by 6,7-dimethyl-8-ribityllumazine synthase: ribH (LTS72_13305).
  Riboflavin <=> FMN. ATP + Riboflavin <=> ADP + FMN (R00549, EC 2.7.1.26). Catalysed by riboflavin kinase / FMN adenylyltransferase: LTS72_15135.
  FMN <=> FAD. ATP + FMN <=> Diphosphate + FAD (R00161, EC 2.7.7.2). Catalysed by riboflavin kinase / FMN adenylyltransferase: LTS72_15135.
  Chorismate <=> 4-Hydroxybenzoate. 4-Hydroxybenzoate + Pyruvate <=> Chorismate (R01302, EC 4.1.3.40). Catalysed by chorismate lyase: LTS72_16055.
  D-Fructose 6-phosphate <=> D-Mannose 6-phosphate. D-Mannose 6-phosphate <=> D-Fructose 6-phosphate (R00772, EC 5.3.1.8). Catalysed by mannose-6-phosphate isomerase: manA (LTS72_18935).
  Indoleglycerol phosphate <=> Indole. Indoleglycerol phosphate <=> Indole + D-Glyceraldehyde 3-phosphate (R02340, EC 4.2.1.20). Catalysed by tryptophan synthase alpha chain: trpA; tryptophan synthase beta chain: trpB.
  L-Methionine <=> S-Adenosyl-L-methionine. Orthophosphate + Diphosphate + S-Adenosyl-L-methionine <=> ATP + L-Methionine + H2O (R00177, EC 2.5.1.6). Catalysed by S-adenosylmethionine synthetase: metK (LTS72_13400).
  2-Dehydro-3-deoxy-D-arabino-heptonate 7-phosphate <=> 3-Dehydroquinate. 2-Dehydro-3-deoxy-D-arabino-heptonate 7-phosphate <=> 3-Dehydroquinate + Orthophosphate (R03083, EC 4.2.3.4). Catalysed by 3-dehydroquinate synthase: aroB (LTS72_13605).
  3-Dehydroquinate <=> 3-Dehydroshikimate. 3-Dehydroquinate <=> 3-Dehydroshikimate + H2O (R03084, EC 4.2.1.10). Catalysed by 3-dehydroquinate dehydratase II: aroQ (LTS72_13600).
  Shikimate 3-phosphate <=> 5-O-(1-Carboxyvinyl)-3-phosphoshikimate. Phosphoenolpyruvate + Shikimate 3-phosphate <=> Orthophosphate + 5-O-(1-Carboxyvinyl)-3-phosphoshikimate (R03460, EC 2.5.1.19). Catalysed by 3-phosphoshikimate 1-carboxyvinyltransferase: aroA (LTS72_18660).
  5-O-(1-Carboxyvinyl)-3-phosphoshikimate <=> Chorismate. 5-O-(1-Carboxyvinyl)-3-phosphoshikimate <=> Chorismate + Orthophosphate (R01714, EC 4.2.3.5). Catalysed by chorismate synthase: aroC (LTS72_13615).
  L-4-Hydroxyphenylglycine + L-Arginine + L-Serine <=> Nocardicin G. 5 ATP + 3 L-4-Hydroxyphenylglycine + L-Arginine + L-Serine + H2O <=> 5 AMP + 5 Diphosphate + Nocardicin G + L-4-Hydroxyphenylglycyl-L-arginine (R10880). Catalysed by MbtH protein: LTS72_04090.
  Prephenate <=> Phenylpyruvate. Prephenate <=> Phenylpyruvate + H2O + CO2 (R01373, EC 4.2.1.51). Catalysed by prephenate dehydratase: pheA (LTS72_25665).
  Phenylpyruvate <=> L-Phenylalanine. L-Phenylalanine + 2-Oxoglutarate <=> Phenylpyruvate + L-Glutamate (R00694, EC 2.6.1.9). Catalysed by histidinol-phosphate aminotransferase: cobC, LTS72_12300, LTS72_19985, LTS72_20285, hisC.
  L-Arogenate <=> L-Phenylalanine. L-Arogenate <=> L-Phenylalanine + H2O + CO2 (R00691, EC 4.2.1.51). Catalysed by prephenate dehydratase: pheA.
  Acyl-carrier protein + Malonyl-CoA <=> Malonyl-[acyl-carrier protein]. Malonyl-CoA + Acyl-carrier protein <=> CoA + Malonyl-[acyl-carrier protein] (R01626, EC 2.3.1.39). Catalysed by [acyl-carrier-protein] S-malonyltransferase: LTS72_07830.
  Ultra-long-chain mono-unsaturated (3R)-3-hydroxyacyl-[acyl-carrier protein] <=> Ultra-long-chain mono-unsaturated trans-2-enoyl-[acyl-carrier protein]. Ultra-long-chain mono-unsaturated (3R)-3-hydroxyacyl-[acyl-carrier protein] <=> Ultra-long-chain mono-unsaturated trans-2-enoyl-[acyl-carrier protein] + H2O (R13268, EC 4.2.1.-). Catalysed by meromycolic acid (3R)-3-hydroxyacyl-[acyl-carrier protein] dehydratase HadA: hadA (LTS72_20820); meromycolic acid (3R)-3-hydroxyacyl-[acyl-carrier protein] dehydratase HadB: hadB (LTS72_20815).
  Ultra-long-chain mono-unsaturated trans-2-enoyl-[acyl-carrier protein] <=> Ultra-long-chain mono-unsaturated acyl-[acyl-carrier protein]. Ultra-long-chain mono-unsaturated acyl-[acyl-carrier protein] + NAD+ <=> Ultra-long-chain mono-unsaturated trans-2-enoyl-[acyl-carrier protein] + NADH + H+ (R13269, EC 1.3.1.118). Catalysed by meromycolic acid enoyl-[acyl-carrier protein] reductase: fabI (LTS72_12900).
  Ultra-long-chain di-unsaturated acyl-[acyl-carrier protein] + Malonyl-[acyl-carrier protein] <=> Ultra-long-chain di-unsaturated 3-oxo-fatty acyl-[acyl-carrier protein]. Ultra-long-chain di-unsaturated acyl-[acyl-carrier protein] + Malonyl-[acyl-carrier protein] <=> Ultra-long-chain di-unsaturated 3-oxo-fatty acyl-[acyl-carrier protein] + CO2 + Acyl-carrier protein (R13270, EC 2.3.1.294). Catalysed by meromycolic acid 3-oxoacyl-[acyl-carrier protein] synthase II: LTS72_07815.
  Ultra-long-chain di-unsaturated (3R)-3-hydroxyacyl-[acyl-carrier protein] <=> Ultra-long-chain di-unsaturated trans-2-enoyl-[acyl-carrier protein]. Ultra-long-chain di-unsaturated (3R)-3-hydroxyacyl-[acyl-carrier protein] <=> Ultra-long-chain di-unsaturated trans-2-enoyl-[acyl-carrier protein] + H2O (R13272, EC 4.2.1.-). Catalysed by meromycolic acid (3R)-3-hydroxyacyl-[acyl-carrier protein] dehydratase HadB: hadB; meromycolic acid (3R)-3-hydroxyacyl-[acyl-carrier protein] dehydratase HadC: hadC (LTS72_20810).
  Ultra-long-chain di-unsaturated trans-2-enoyl-[acyl-carrier protein] <=> Ultra-long-chain di-unsaturated acyl-[acyl-carrier protein]. Ultra-long-chain di-unsaturated acyl-[acyl-carrier protein] + NAD+ <=> Ultra-long-chain di-unsaturated trans-2-enoyl-[acyl-carrier protein] + NADH + H+ (R13273, EC 1.3.1.118). Catalysed by meromycolic acid enoyl-[acyl-carrier protein] reductase: fabI.
